Pentose and glucuronate interconversions in Anaerocolumna xylanovorans
Subsystem of 100134.0 (lanl/friendlyNets), a genome-scale metabolic model of Anaerocolumna xylanovorans. It holds 11 reactions and 12 genes.
The model file names no subsystems; reactions are grouped by the subsystem or pathway that their identifiers have in BiGG, VMH, KEGG or MetaCyc, so a group may be only a fragment of its pathway.

1. UDP-glucose:NAD+ 6-oxidoreductase, EC 1.1.1.22
   H2O + 2 NAD + UDP-glucose <=> UDPglucuronate + 2 NADH + 3 H+  (cytosol)
   Genes: SHO48227.1

2. 5-Dehydro-4-deoxy-D-glucuronate ketol-isomerase, EC 5.3.1.17
   5-Dehydro-4-deoxy-D-glucuronate <=> 2,5-Diketo-3-deoxy-D-gluconate  (cytosol)
   Genes: SHO47279.1

3. 2-Dehydro-3-deoxy-D-gluconate:NAD+ 5-oxidoreductase, EC 1.1.1.125, 1.1.1.127
   2-keto-3-deoxygluconate + NAD <=> NADH + H+ + 2,5-Diketo-3-deoxy-D-gluconate  (cytosol)
   Genes: SHO47276.1

4. D-xylose aldose-ketose-isomerase, EC 5.3.1.5
   Xylose <=> D-Lyxulose  (cytosol)
   Genes: SHO52002.1

5. ATP:D-xylulose 5-phosphotransferase, EC 2.7.1.17
   D-Lyxulose + ATP => D-Xylulose5-phosphate + ADP + H+  (cytosol)
   Genes: SHO52001.1 or SHO43021.1 or SHO54053.1

6. D-Galacturonate aldose-ketose-isomerase, EC 5.3.1.12
   D-Galacturonate <=> D-Tagaturonate  (cytosol)
   Genes: SHO46123.1

7. D-Galacturonate aldose-ketose-isomerase, EC 5.3.1.12
   galacturonate <=> D-Tagaturonate  (cytosol)
   Genes: SHO46123.1

8. D-Mannonate:NAD+ 5-oxidoreductase, EC 1.1.1.57
   D-Mannonate + NAD <=> D-Fructuronate + NADH + H+  (cytosol)
   Genes: SHO51162.1

9. D-glucuronate aldose-ketose-isomerase, EC 5.3.1.12
   Glucuronate <=> D-Fructuronate  (cytosol)
   Genes: SHO46123.1

10. L-Arabitol:NADP+ 1-oxidoreductase, EC 1.1.1.21
   L-Lyxitol + NADP <=> L-Arabinose + NADPH + H+  (cytosol)
   Genes: SHO51724.1 or SHO45240.1

11. D-mannonate hydro-lyase, EC 4.2.1.8
   D-Mannonate => H2O + 2-keto-3-deoxygluconate  (cytosol)
   Genes: SHO51166.1

Genes: SHO48227.1, SHO52001.1, SHO43021.1, SHO54053.1, SHO47279.1, SHO52002.1, SHO47276.1, SHO46123.1, SHO51162.1, SHO51724.1, SHO45240.1, SHO51166.1